A KEGG organism pathway
Organism: Thermodesulfovibrio yellowstonii (Prokaryotes > Bacteria > Nitrospirota > Thermodesulfovibrio)
Genes are placed on KEGG's reference pathway by orthology. The organism may not use every step.

Reaction sequence 1:
1. Pyruvate => (S)-2-Acetolactate. (S)-2-Acetolactate + CO2 <=> 2 Pyruvate (R00226, EC 2.2.1.6). Catalysed by acetolactate synthase I/II/III large subunit: ilvB (THEYE_A1275); acetolactate synthase I/III small subunit: ilvN (THEYE_A1276).
2. (S)-2-Acetolactate <=> 3-Hydroxy-3-methyl-2-oxobutanoic acid (R05071, EC 1.1.1.86). Catalysed by ketol-acid reductoisomerase: ilvC (THEYE_A0653).
3. 3-Hydroxy-3-methyl-2-oxobutanoic acid => (R)-2,3-Dihydroxy-3-methylbutanoate. (R)-2,3-Dihydroxy-3-methylbutanoate + NADP+ <=> 3-Hydroxy-3-methyl-2-oxobutanoic acid + NADPH + H+ (R04440, EC 1.1.1.86). Catalysed by ketol-acid reductoisomerase: ilvC.
- Alternative to steps 2-3: (S)-2-Acetolactate => (R)-2,3-Dihydroxy-3-methylbutanoate. (R)-2,3-Dihydroxy-3-methylbutanoate + NADP+ <=> (S)-2-Acetolactate + NADPH + H+ (R04439, EC 1.1.1.86). Catalysed by ketol-acid reductoisomerase: ilvC.
4. (R)-2,3-Dihydroxy-3-methylbutanoate => 3-Methyl-2-oxobutanoic acid. (R)-2,3-Dihydroxy-3-methylbutanoate <=> 3-Methyl-2-oxobutanoic acid + H2O (R04441, EC 4.2.1.9). Catalysed by dihydroxy-acid dehydratase: ilvD (THEYE_A0862).
5. 3-Methyl-2-oxobutanoic acid <=> L-Valine. L-Valine + 2-Oxoglutarate <=> 3-Methyl-2-oxobutanoic acid + L-Glutamate (R01214, EC 2.6.1.42). Catalysed by branched-chain amino acid aminotransferase: ilvE (THEYE_A1153).
6. New starting compound: 2-Oxobutanoate => (S)-2-Aceto-2-hydroxybutanoate. Pyruvate + 2-Oxobutanoate <=> (S)-2-Aceto-2-hydroxybutanoate + CO2 (R08648, EC 2.2.1.6). Catalysed by acetolactate synthase I/II/III large subunit: ilvB; acetolactate synthase I/III small subunit: ilvN.
7. (S)-2-Aceto-2-hydroxybutanoate <=> (R)-3-Hydroxy-3-methyl-2-oxopentanoate (R05069, EC 1.1.1.86). Catalysed by ketol-acid reductoisomerase: ilvC.
8. (R)-3-Hydroxy-3-methyl-2-oxopentanoate => (R)-2,3-Dihydroxy-3-methylpentanoate. (R)-2,3-Dihydroxy-3-methylpentanoate + NADP+ <=> (R)-3-Hydroxy-3-methyl-2-oxopentanoate + NADPH + H+ (R05068, EC 1.1.1.86). Catalysed by ketol-acid reductoisomerase: ilvC.
9. (R)-2,3-Dihydroxy-3-methylpentanoate => (S)-3-Methyl-2-oxopentanoic acid. (R)-2,3-Dihydroxy-3-methylpentanoate <=> (S)-3-Methyl-2-oxopentanoic acid + H2O (R05070, EC 4.2.1.9). Catalysed by dihydroxy-acid dehydratase: ilvD.
10. (S)-3-Methyl-2-oxopentanoic acid <=> L-Isoleucine. L-Isoleucine + 2-Oxoglutarate <=> (S)-3-Methyl-2-oxopentanoic acid + L-Glutamate (R02199, EC 2.6.1.42). Catalysed by branched-chain amino acid aminotransferase: ilvE.

Reaction sequence 2:
1. L-Aspartate => 4-Phospho-L-aspartate. ATP + L-Aspartate <=> ADP + 4-Phospho-L-aspartate (R00480, EC 2.7.2.4). Catalysed by aspartate kinase: THEYE_A1522.
2. 4-Phospho-L-aspartate => L-Aspartate 4-semialdehyde. L-Aspartate 4-semialdehyde + Orthophosphate + NADP+ <=> 4-Phospho-L-aspartate + NADPH + H+ (R02291, EC 1.2.1.11). Catalysed by aspartate-semialdehyde dehydrogenase: asd (THEYE_A0113).
3. L-Aspartate 4-semialdehyde => (2S,4S)-4-Hydroxy-2,3,4,5-tetrahydrodipicolinate. L-Aspartate 4-semialdehyde + Pyruvate <=> (2S,4S)-4-Hydroxy-2,3,4,5-tetrahydrodipicolinate + H2O (R10147, EC 4.3.3.7). Catalysed by 4-hydroxy-tetrahydrodipicolinate synthase: dapA (THEYE_A0933).
4. (2S,4S)-4-Hydroxy-2,3,4,5-tetrahydrodipicolinate => 2,3,4,5-Tetrahydrodipicolinate. 2,3,4,5-Tetrahydrodipicolinate + NAD+ + H2O <=> (2S,4S)-4-Hydroxy-2,3,4,5-tetrahydrodipicolinate + NADH + H+ (R04198, EC 1.17.1.8). Catalysed by 4-hydroxy-tetrahydrodipicolinate reductase: dapB1 (THEYE_A1597), dapB2 (THEYE_A1649). Alternatively: 2,3,4,5-Tetrahydrodipicolinate + NADP+ + H2O <=> (2S,4S)-4-Hydroxy-2,3,4,5-tetrahydrodipicolinate + NADPH + H+ (R04199, EC 1.17.1.8). Catalysed by 4-hydroxy-tetrahydrodipicolinate reductase: dapB1, dapB2.
5. 2,3,4,5-Tetrahydrodipicolinate => LL-2,6-Diaminoheptanedioate. LL-2,6-Diaminoheptanedioate + 2-Oxoglutarate <=> 2,3,4,5-Tetrahydrodipicolinate + L-Glutamate + H2O (R07613, EC 2.6.1.83). Catalysed by LL-diaminopimelate aminotransferase: THEYE_A0137.
6. LL-2,6-Diaminoheptanedioate <=> meso-2,6-Diaminoheptanedioate (R02735, EC 5.1.1.7). Catalysed by diaminopimelate epimerase: dapF (THEYE_A1134).
7. meso-2,6-Diaminoheptanedioate => L-Lysine. meso-2,6-Diaminoheptanedioate <=> L-Lysine + CO2 (R00451, EC 4.1.1.20). Catalysed by diaminopimelate decarboxylase: lysA (THEYE_A1133).

Reaction sequence 3:
1. Phosphoenolpyruvate + D-Erythrose 4-phosphate => 2-Dehydro-3-deoxy-D-arabino-heptonate 7-phosphate. Phosphoenolpyruvate + D-Erythrose 4-phosphate + H2O <=> 2-Dehydro-3-deoxy-D-arabino-heptonate 7-phosphate + Orthophosphate (R01826, EC 2.5.1.54). Catalysed by 3-deoxy-7-phosphoheptulonate synthase: aroF1 (THEYE_A1537), aroF2 (THEYE_A1765).
2. 2-Dehydro-3-deoxy-D-arabino-heptonate 7-phosphate => 3-Dehydroquinate. 2-Dehydro-3-deoxy-D-arabino-heptonate 7-phosphate <=> 3-Dehydroquinate + Orthophosphate (R03083, EC 4.2.3.4). Catalysed by 3-dehydroquinate synthase: aroB (THEYE_A0155).
3. 3-Dehydroquinate => 3-Dehydroshikimate. 3-Dehydroquinate <=> 3-Dehydroshikimate + H2O (R03084, EC 4.2.1.10). Catalysed by 3-dehydroquinate dehydratase I: aroD (THEYE_A1779).
4. 3-Dehydroshikimate => Shikimate. Shikimate + NADP+ <=> 3-Dehydroshikimate + NADPH + H+ (R02413, EC 1.1.1.25). Catalysed by shikimate dehydrogenase: aroE (THEYE_A0423).
5. Shikimate => Shikimate 3-phosphate. ATP + Shikimate <=> ADP + Shikimate 3-phosphate (R02412, EC 2.7.1.71). Catalysed by shikimate kinase: aroK (THEYE_A0154).
6. Shikimate 3-phosphate => 5-O-(1-Carboxyvinyl)-3-phosphoshikimate. Phosphoenolpyruvate + Shikimate 3-phosphate <=> Orthophosphate + 5-O-(1-Carboxyvinyl)-3-phosphoshikimate (R03460, EC 2.5.1.19). Catalysed by 3-phosphoshikimate 1-carboxyvinyltransferase: aroA (THEYE_A1767).
7. 5-O-(1-Carboxyvinyl)-3-phosphoshikimate => Chorismate. 5-O-(1-Carboxyvinyl)-3-phosphoshikimate <=> Chorismate + Orthophosphate (R01714, EC 4.2.3.5). Catalysed by chorismate synthase: aroC (THEYE_A0624).

Reaction sequence 4:
1. Chorismate => Anthranilate. Chorismate + Ammonia <=> Anthranilate + Pyruvate + H2O (R00985, EC 4.1.3.27). Catalysed by anthranilate synthase component I: trpE (THEYE_A0506); anthranilate synthase component II: THEYE_A0507. Alternatively: Chorismate + L-Glutamine <=> Anthranilate + Pyruvate + L-Glutamate (R00986, EC 4.1.3.27). Catalysed by anthranilate synthase component I: trpE; anthranilate synthase component II: THEYE_A0507.
2. Anthranilate => N-(5-Phospho-D-ribosyl)anthranilate. N-(5-Phospho-D-ribosyl)anthranilate + Diphosphate <=> Anthranilate + 5-Phospho-alpha-D-ribose 1-diphosphate (R01073, EC 2.4.2.18). Catalysed by anthranilate phosphoribosyltransferase: trpD (THEYE_A0508).
3. N-(5-Phospho-D-ribosyl)anthranilate <=> 1-(2-Carboxyphenylamino)-1-deoxy-D-ribulose 5-phosphate (R03509, EC 5.3.1.24). Catalysed by phosphoribosylanthranilate isomerase: trpF (THEYE_A0943).
4. 1-(2-Carboxyphenylamino)-1-deoxy-D-ribulose 5-phosphate => Indoleglycerol phosphate. 1-(2-Carboxyphenylamino)-1-deoxy-D-ribulose 5-phosphate <=> Indoleglycerol phosphate + CO2 + H2O (R03508, EC 4.1.1.48). Catalysed by indole-3-glycerol phosphate synthase: trpC (THEYE_A0021).
5. Indoleglycerol phosphate => L-Tryptophan. L-Serine + Indoleglycerol phosphate <=> L-Tryptophan + D-Glyceraldehyde 3-phosphate + H2O (R02722, EC 4.2.1.20). Catalysed by tryptophan synthase alpha chain: trpA (THEYE_A0560); tryptophan synthase beta chain: trpB (THEYE_A0561); tryptophan synthase beta chain: THEYE_A0084.

Reaction sequence 5:
1. Glycerone phosphate <=> D-Glyceraldehyde 3-phosphate. D-Glyceraldehyde 3-phosphate <=> Glycerone phosphate (R01015, EC 5.3.1.1). Catalysed by triosephosphate isomerase (TIM): tpiA (THEYE_A1144).
2. D-Glyceraldehyde 3-phosphate <=> 3-Phospho-D-glyceroyl phosphate. D-Glyceraldehyde 3-phosphate + Orthophosphate + NAD+ <=> 3-Phospho-D-glyceroyl phosphate + NADH + H+ (R01061, EC 1.2.1.12). Catalysed by glyceraldehyde 3-phosphate dehydrogenase (phosphorylating): gap (THEYE_A0248), THEYE_A1198.
3. 3-Phospho-D-glyceroyl phosphate <=> 3-Phospho-D-glycerate. ATP + 3-Phospho-D-glycerate <=> ADP + 3-Phospho-D-glyceroyl phosphate (R01512, EC 2.7.2.3). Catalysed by phosphoglycerate kinase: pgk (THEYE_A0247).
4. 3-Phospho-D-glycerate <=> 2-Phospho-D-glycerate. 2-Phospho-D-glycerate <=> 3-Phospho-D-glycerate (R01518, EC 5.4.2.12). Catalysed by 2,3-bisphosphoglycerate-independent phosphoglycerate mutase: THEYE_A1261, THEYE_A1682.
5. 2-Phospho-D-glycerate <=> Phosphoenolpyruvate. 2-Phospho-D-glycerate <=> Phosphoenolpyruvate + H2O (R00658, EC 4.2.1.11). Catalysed by enolase 1/2/3: eno (THEYE_A1004).
6. Phosphoenolpyruvate => Pyruvate. ATP + Pyruvate <=> ADP + Phosphoenolpyruvate (R00200, EC 2.7.1.40). Catalysed by pyruvate kinase: pyk (THEYE_A0679).

Reaction sequence 6:
1. L-Glutamate => N-Acetyl-L-glutamate. Acetyl-CoA + L-Glutamate <=> CoA + N-Acetyl-L-glutamate (R00259, EC 2.3.1.1). Catalysed by amino-acid N-acetyltransferase: THEYE_A1043; glutamate N-acetyltransferase / amino-acid N-acetyltransferase: argJ (THEYE_A1523).
2. N-Acetyl-L-glutamate => N-Acetyl-L-glutamate 5-phosphate. ATP + N-Acetyl-L-glutamate <=> ADP + N-Acetyl-L-glutamate 5-phosphate (R02649, EC 2.7.2.8). Catalysed by acetylglutamate kinase: argB1 (THEYE_A1604), argB2 (THEYE_A1656).
3. N-Acetyl-L-glutamate 5-phosphate => N-Acetyl-L-glutamate 5-semialdehyde. N-Acetyl-L-glutamate 5-semialdehyde + Orthophosphate + NADP+ <=> N-Acetyl-L-glutamate 5-phosphate + NADPH + H+ (R03443, EC 1.2.1.38). Catalysed by N-acetyl-gamma-glutamyl-phosphate reductase: argC1 (THEYE_A1580), argC2 (THEYE_A1632).
4. N-Acetyl-L-glutamate 5-semialdehyde => N-Acetylornithine. N-Acetylornithine + 2-Oxoglutarate <=> N-Acetyl-L-glutamate 5-semialdehyde + L-Glutamate (R02283, EC 2.6.1.11). Catalysed by acetylornithine/N-succinyldiaminopimelate aminotransferase: THEYE_A0671.
5. N-Acetylornithine => L-Ornithine. N-Acetylornithine + L-Glutamate <=> L-Ornithine + N-Acetyl-L-glutamate (R02282, EC 2.3.1.35). Catalysed by glutamate N-acetyltransferase / amino-acid N-acetyltransferase: argJ.

Reaction sequence 7:
1. D-Fructose 6-phosphate + D-Glyceraldehyde 3-phosphate <=> D-Erythrose 4-phosphate + D-Xylulose 5-phosphate (R01067, EC 2.2.1.1). Catalysed by transketolase: THEYE_A0954, THEYE_A1485, THEYE_A1486, THEYE_A1519, THEYE_A1520.
2. D-Erythrose 4-phosphate + D-Fructose 6-phosphate <=> Sedoheptulose 7-phosphate + D-Glyceraldehyde 3-phosphate. Sedoheptulose 7-phosphate + D-Glyceraldehyde 3-phosphate <=> D-Erythrose 4-phosphate + D-Fructose 6-phosphate (R08575, EC 2.2.1.2). Catalysed by transaldolase: THEYE_A0167.
3. Sedoheptulose 7-phosphate + D-Glyceraldehyde 3-phosphate <=> D-Ribose 5-phosphate + D-Xylulose 5-phosphate (R01641, EC 2.2.1.1). Catalysed by transketolase: THEYE_A0954, THEYE_A1485, THEYE_A1486, THEYE_A1519, THEYE_A1520.
4. D-Xylulose 5-phosphate <=> D-Ribulose 5-phosphate. D-Ribulose 5-phosphate <=> D-Xylulose 5-phosphate (R01529, EC 5.1.3.1). Catalysed by ribulose-phosphate 3-epimerase: rpe (THEYE_A0324).
5. D-Ribulose 5-phosphate <=> D-Ribose 5-phosphate. D-Ribose 5-phosphate <=> D-Ribulose 5-phosphate (R01056, EC 5.3.1.6). Catalysed by ribose 5-phosphate isomerase B: rpiB (THEYE_A1386).

Reaction sequence 8:
1. Oxaloacetate + Acetyl-CoA => Citrate. Citrate + CoA <=> Acetyl-CoA + H2O + Oxaloacetate (R00351, EC 2.3.3.3). Catalysed by citrate (Re)-synthase: THEYE_A1277.
2. Citrate => Isocitrate. Citrate <=> cis-Aconitate + H2O (R01325, EC 4.2.1.3). Catalysed by aconitate hydratase: THEYE_A1132. Then: Isocitrate <=> cis-Aconitate + H2O (R01900, EC 4.2.1.3). Catalysed by aconitate hydratase: THEYE_A1132. Alternatively: Citrate <=> Isocitrate (R01324, EC 4.2.1.3). Catalysed by aconitate hydratase: THEYE_A1132.
3. Isocitrate => 2-Oxoglutarate. Isocitrate + NAD+ <=> 2-Oxoglutarate + CO2 + NADH + H+ (R00709, EC 1.1.1.41). Catalysed by isocitrate dehydrogenase (NAD+): THEYE_A1278.

Reaction sequence 9:
1. L-Glutamate => L-Glutamyl 5-phosphate. ATP + L-Glutamate <=> ADP + L-Glutamyl 5-phosphate (R00239, EC 2.7.2.11). Catalysed by glutamate 5-kinase: proB (THEYE_A0432).
2. L-Glutamyl 5-phosphate => L-Glutamate 5-semialdehyde. L-Glutamate 5-semialdehyde + Orthophosphate + NADP+ <=> L-Glutamyl 5-phosphate + NADPH + H+ (R03313, EC 1.2.1.41). Catalysed by glutamate-5-semialdehyde dehydrogenase: proA (THEYE_A0790).
3. L-Glutamate 5-semialdehyde => (S)-1-Pyrroline-5-carboxylate. L-Glutamate 5-semialdehyde <=> (S)-1-Pyrroline-5-carboxylate + H2O (R03314). Non-enzymatic.
4. (S)-1-Pyrroline-5-carboxylate => L-Proline. L-Proline + NADP+ <=> (S)-1-Pyrroline-5-carboxylate + NADPH + H+ (R01251, EC 1.5.1.2). Catalysed by pyrroline-5-carboxylate reductase: proC (THEYE_A1799).

Reaction sequence 10:
1. Carbamoyl phosphate + L-Ornithine => L-Citrulline. Carbamoyl phosphate + L-Ornithine <=> Orthophosphate + L-Citrulline (R01398, EC 2.1.3.3). Catalysed by ornithine carbamoyltransferase: argF (THEYE_A0670).
2. L-Citrulline + L-Aspartate => N-(L-Arginino)succinate. ATP + L-Citrulline + L-Aspartate <=> AMP + Diphosphate + N-(L-Arginino)succinate (R01954, EC 6.3.4.5). Catalysed by argininosuccinate synthase: argG (THEYE_A1063).
3. N-(L-Arginino)succinate => L-Arginine + Fumarate. N-(L-Arginino)succinate <=> Fumarate + L-Arginine (R01086, EC 4.3.2.1). Catalysed by argininosuccinate lyase: argH (THEYE_A0553).

Reaction sequence 11 (genes listed for only part of it):
1. 5-Phospho-alpha-D-ribose 1-diphosphate => 1-(5-Phospho-D-ribosyl)-ATP. 1-(5-Phospho-D-ribosyl)-ATP + Diphosphate <=> ATP + 5-Phospho-alpha-D-ribose 1-diphosphate (R01071, EC 2.4.2.17). Catalysed by ATP phosphoribosyltransferase: hisG (THEYE_A0436).
2. 1-(5-Phospho-D-ribosyl)-ATP => Phosphoribosyl-AMP. Reaction R04035. No gene is listed for this step.
3. Phosphoribosyl-AMP => 5-(5-Phospho-D-ribosylaminoformimino)-1-(5-phosphoribosyl)-imidazole-4-carboxamide. Phosphoribosyl-AMP + H2O <=> 5-(5-Phospho-D-ribosylaminoformimino)-1-(5-phosphoribosyl)-imidazole-4-carboxamide (R04037, EC 3.5.4.19). Catalysed by phosphoribosyl-AMP cyclohydrolase: THEYE_A0786.
4. 5-(5-Phospho-D-ribosylaminoformimino)-1-(5-phosphoribosyl)-imidazole-4-carboxamide <=> N-(5'-Phospho-D-1'-ribulosylformimino)-5-amino-1-(5''-phospho-D-ribosyl)-4-imidazolecarboxamide (R04640, EC 5.3.1.16). Catalysed by phosphoribosylformimino-5-aminoimidazole carboxamide ribotide isomerase: hisA (THEYE_A1955).
5. N-(5'-Phospho-D-1'-ribulosylformimino)-5-amino-1-(5''-phospho-D-ribosyl)-4-imidazolecarboxamide => D-erythro-1-(Imidazol-4-yl)glycerol 3-phosphate. N-(5'-Phospho-D-1'-ribulosylformimino)-5-amino-1-(5''-phospho-D-ribosyl)-4-imidazolecarboxamide + L-Glutamine <=> D-erythro-1-(Imidazol-4-yl)glycerol 3-phosphate + 1-(5'-Phosphoribosyl)-5-amino-4-imidazolecarboxamide + L-Glutamate (R04558, EC 4.3.2.10). Catalysed by imidazole glycerol-phosphate synthase subunit HisF: hisF (THEYE_A1958); imidazole glycerol-phosphate synthase subunit HisH: hisH (THEYE_A0070).
6. D-erythro-1-(Imidazol-4-yl)glycerol 3-phosphate => 3-(Imidazol-4-yl)-2-oxopropyl phosphate. D-erythro-1-(Imidazol-4-yl)glycerol 3-phosphate <=> 3-(Imidazol-4-yl)-2-oxopropyl phosphate + H2O (R03457, EC 4.2.1.19). Catalysed by imidazoleglycerol-phosphate dehydratase: hisB (THEYE_A0970).
7. 3-(Imidazol-4-yl)-2-oxopropyl phosphate => L-Histidinol phosphate. L-Histidinol phosphate + 2-Oxoglutarate <=> 3-(Imidazol-4-yl)-2-oxopropyl phosphate + L-Glutamate (R03243, EC 2.6.1.9). Catalysed by histidinol-phosphate aminotransferase: hisC1 (THEYE_A0971), hisC2 (THEYE_A1764).
8. L-Histidinol phosphate => L-Histidinol. Reaction R03013. No gene is listed for this step.
9. L-Histidinol => L-Histidinal. L-Histidinol + NAD+ <=> L-Histidinal + NADH + H+ (R03012, EC 1.1.1.23). Catalysed by histidinol dehydrogenase: hisD (THEYE_A1817).
10. L-Histidinal => L-Histidine. L-Histidinal + H2O + NAD+ <=> L-Histidine + NADH + H+ (R01163, EC 1.1.1.23). Catalysed by histidinol dehydrogenase: hisD.

Reaction sequence 12 (genes listed for only part of it):
1. L-Aspartate => 4-Phospho-L-aspartate. Reaction R00480 (THEYE_A1522), as in step 1 of reaction sequence 2.
2. 4-Phospho-L-aspartate => L-Aspartate 4-semialdehyde. Reaction R02291 (asd), as in step 2 of reaction sequence 2.
3. L-Aspartate 4-semialdehyde => L-Homoserine. L-Homoserine + NAD+ <=> L-Aspartate 4-semialdehyde + NADH + H+ (R01773, EC 1.1.1.3). Catalysed by homoserine dehydrogenase: THEYE_A1986. Alternatively: L-Homoserine + NADP+ <=> L-Aspartate 4-semialdehyde + NADPH + H+ (R01775, EC 1.1.1.3). Catalysed by homoserine dehydrogenase: THEYE_A1986.
4. L-Homoserine => O-Succinyl-L-homoserine. Reaction R01777. No gene is listed for this step.
5. O-Succinyl-L-homoserine => L-Cystathionine. Reaction R03260. No gene is listed for this step.
6. From the product of step 3: L-Homoserine => O-Phospho-L-homoserine. Reaction R01771. No gene is listed for this step.
7. O-Phospho-L-homoserine => L-Cystathionine. Reaction R13363. No gene is listed for this step.
8. L-Cystathionine => L-Homocysteine. Reaction R01286. No gene is listed for this step.
9. L-Homocysteine => L-Methionine. 5-Methyltetrahydropteroyltri-L-glutamate + L-Homocysteine <=> Tetrahydropteroyltri-L-glutamate + L-Methionine (R04405, EC 2.1.1.14). Catalysed by 5-methyltetrahydropteroyltriglutamate--homocysteine methyltransferase: metE (THEYE_A0504).

Reaction sequence 13:
1. Chorismate <=> Prephenate (R01715, EC 5.4.99.5). Catalysed by chorismate mutase / prephenate dehydratase: THEYE_A1763.
2. Prephenate => 3-(4-Hydroxyphenyl)pyruvate. Prephenate + NAD+ <=> 3-(4-Hydroxyphenyl)pyruvate + CO2 + NADH + H+ (R01728, EC 1.3.1.12). Catalysed by prephenate dehydrogenase: THEYE_A1766.
3. 3-(4-Hydroxyphenyl)pyruvate => L-Tyrosine. L-Tyrosine + 2-Oxoglutarate <=> 3-(4-Hydroxyphenyl)pyruvate + L-Glutamate (R00734, EC 2.6.1.1, 2.6.1.9). Catalysed by aspartate aminotransferase: THEYE_A0342; histidinol-phosphate aminotransferase: hisC1, hisC2.

Reaction sequence 14 (genes listed for only part of it):
1. Pyruvate => (R)-2-Methylmalate. Reaction R07399. No gene is listed for this step.
2. (R)-2-Methylmalate => 2-Methylmaleate. (R)-2-Methylmalate <=> 2-Methylmaleate + H2O (R03896, EC 4.2.1.35). Catalysed by 3-isopropylmalate/(R)-2-methylmalate dehydratase large subunit: leuC (THEYE_A0867); 3-isopropylmalate/(R)-2-methylmalate dehydratase small subunit: leuD (THEYE_A0115).
3. 2-Methylmaleate => D-erythro-3-Methylmalate. 2-Methylmaleate + H2O <=> D-erythro-3-Methylmalate (R03898, EC 4.2.1.35). Catalysed by 3-isopropylmalate/(R)-2-methylmalate dehydratase large subunit: leuC; 3-isopropylmalate/(R)-2-methylmalate dehydratase small subunit: leuD.
4. D-erythro-3-Methylmalate => 2-Oxobutanoate. 2-Oxobutanoate + CO2 + NADH + H+ <=> D-erythro-3-Methylmalate + NAD+ (R00994, EC 1.1.1.85). Catalysed by 3-isopropylmalate dehydrogenase: THEYE_A0114.

Reaction sequence 15 (genes listed for only part of it):
1. D-Ribulose 5-phosphate + Formaldehyde <=> D-arabino-Hex-3-ulose 6-phosphate. Reaction R05338. No gene is listed for this step.
2. D-arabino-Hex-3-ulose 6-phosphate <=> D-Fructose 6-phosphate. Reaction R05339. No gene is listed for this step.
3. D-Fructose 6-phosphate <=> D-Fructose 1,6-bisphosphate. ATP + D-Fructose 6-phosphate <=> ADP + D-Fructose 1,6-bisphosphate (R00756, EC 2.7.1.11). Catalysed by ATP-dependent phosphofructokinase / diphosphate-dependent phosphofructokinase: THEYE_A1948.
4. D-Fructose 1,6-bisphosphate <=> D-Glyceraldehyde 3-phosphate. D-Fructose 1,6-bisphosphate <=> Glycerone phosphate + D-Glyceraldehyde 3-phosphate (R01068, EC 4.1.2.13). Catalysed by fructose-bisphosphate aldolase, class II: THEYE_A1945.

Further reactions:
- N-Succinyl-2-L-amino-6-oxoheptanedioate => N-Succinyl-LL-2,6-diaminoheptanedioate. N-Succinyl-LL-2,6-diaminoheptanedioate + 2-Oxoglutarate <=> N-Succinyl-2-L-amino-6-oxoheptanedioate + L-Glutamate (R04475, EC 2.6.1.17). Catalysed by acetylornithine/N-succinyldiaminopimelate aminotransferase: THEYE_A0671.
- L-Methionine => S-Adenosyl-L-methionine. Orthophosphate + Diphosphate + S-Adenosyl-L-methionine <=> ATP + L-Methionine + H2O (R00177, EC 2.5.1.6). Catalysed by S-adenosylmethionine synthetase: metK (THEYE_A0112).
- O-Phospho-L-homoserine => L-Threonine. O-Phospho-L-homoserine + H2O <=> L-Threonine + Orthophosphate (R01466, EC 4.2.3.1). Catalysed by threonine synthase: thrC1 (THEYE_A1678), thrC2 (THEYE_A1681).
- 3-Phospho-D-glycerate <=> 3-Phosphonooxypyruvate. 3-Phospho-D-glycerate + NAD+ <=> 3-Phosphonooxypyruvate + NADH + H+ (R01513, EC 1.1.1.95). Catalysed by D-3-phosphoglycerate dehydrogenase / 2-oxoglutarate reductase: serA (THEYE_A0937).
- Prephenate => Phenylpyruvate. Prephenate <=> Phenylpyruvate + H2O + CO2 (R01373, EC 4.2.1.51). Catalysed by chorismate mutase / prephenate dehydratase: THEYE_A1763.
- Phenylpyruvate => L-Phenylalanine. L-Phenylalanine + 2-Oxoglutarate <=> Phenylpyruvate + L-Glutamate (R00694, EC 2.6.1.1, 2.6.1.9). Catalysed by aspartate aminotransferase: THEYE_A0342; histidinol-phosphate aminotransferase: hisC1, hisC2.
- L-Arogenate => L-Phenylalanine. L-Arogenate <=> L-Phenylalanine + H2O + CO2 (R00691, EC 4.2.1.51). Catalysed by chorismate mutase / prephenate dehydratase: THEYE_A1763.
- D-Ribose 5-phosphate => 5-Phospho-alpha-D-ribose 1-diphosphate. ATP + D-Ribose 5-phosphate <=> AMP + 5-Phospho-alpha-D-ribose 1-diphosphate (R01049, EC 2.7.6.1). Catalysed by ribose-phosphate pyrophosphokinase: THEYE_A1455.
- Pyruvate => Oxaloacetate. ATP + Pyruvate + HCO3- <=> ADP + Orthophosphate + Oxaloacetate (R00344, EC 6.4.1.1). Catalysed by pyruvate carboxylase subunit A: accC2 (THEYE_A1738); pyruvate carboxylase subunit B: oadA (THEYE_A1737).
- 3-Methyl-2-oxobutanoic acid => alpha-Isopropylmalate. alpha-Isopropylmalate + CoA <=> Acetyl-CoA + 3-Methyl-2-oxobutanoic acid + H2O (R01213, EC 2.3.3.13). Catalysed by 2-isopropylmalate synthase: leuA (THEYE_A0650), THEYE_A0785.
- alpha-Isopropylmalate => (2R,3S)-3-Isopropylmalate. (2R,3S)-3-Isopropylmalate <=> alpha-Isopropylmalate (R10170, EC 4.2.1.33). Catalysed by 3-isopropylmalate/(R)-2-methylmalate dehydratase large subunit: leuC; 3-isopropylmalate/(R)-2-methylmalate dehydratase small subunit: leuD.
- (2R,3S)-3-Isopropylmalate => 4-Methyl-2-oxopentanoate. (2R,3S)-3-Isopropylmalate + NAD+ <=> 4-Methyl-2-oxopentanoate + CO2 + NADH + H+ (R10052, EC 1.1.1.85). Catalysed by 3-isopropylmalate dehydrogenase: THEYE_A0114.
- L-Aspartate <=> Oxaloacetate. L-Aspartate + 2-Oxoglutarate <=> Oxaloacetate + L-Glutamate (R00355, EC 2.6.1.1). Catalysed by aspartate aminotransferase: THEYE_A0342.
- L-Aspartate => L-Asparagine. ATP + L-Aspartate + L-Glutamine + H2O <=> AMP + Diphosphate + L-Asparagine + L-Glutamate (R00578, EC 6.3.5.4). Catalysed by asparagine synthase (glutamine-hydrolysing): asnB (THEYE_A0484).
- L-Glutamate => L-Glutamine. ATP + L-Glutamate + Ammonia <=> ADP + Orthophosphate + L-Glutamine (R00253, EC 6.3.1.2). Catalysed by glutamine synthetase: glnA (THEYE_A1685).
- L-Glutamine => L-Glutamate. 2 L-Glutamate + NADP+ <=> L-Glutamine + 2-Oxoglutarate + NADPH + H+ (R00114, EC 1.4.1.13). Catalysed by glutamate synthase (NADPH) large chain: THEYE_A1687.
- Glycine <=> L-Serine. 5,10-Methylenetetrahydrofolate + Glycine + H2O <=> Tetrahydrofolate + L-Serine (R00945, EC 2.1.2.1). Catalysed by glycine hydroxymethyltransferase: glyA2 (THEYE_A1387).
- (S)-1-Pyrroline-5-carboxylate => L-Proline. L-Proline + NAD+ <=> (S)-1-Pyrroline-5-carboxylate + NADH + H+ (R01248, EC 1.5.1.2). Catalysed by pyrroline-5-carboxylate reductase: proC.
- O-Acetyl-L-serine => S-Sulfo-L-cysteine. O-Acetyl-L-serine + Thiosulfate <=> S-Sulfo-L-cysteine + Acetate (R03132, EC 2.5.1.144). Catalysed by S-sulfo-L-cysteine synthase (O-acetyl-L-serine-dependent): THEYE_A0968.
- L-Histidinol => L-Histidine. L-Histidinol + 2 NAD+ + H2O <=> L-Histidine + 2 NADH + 2 H+ (R01158, EC 1.1.1.23). Catalysed by histidinol dehydrogenase: hisD.
- L-Leucine <=> 4-Methyl-2-oxopentanoate. L-Leucine + 2-Oxoglutarate <=> 4-Methyl-2-oxopentanoate + L-Glutamate (R01090, EC 2.6.1.42). Catalysed by branched-chain amino acid aminotransferase: ilvE.

The pathway described above: Biosynthesis of amino acids - Thermodesulfovibrio yellowstonii
KEGG pathway tye01230
Class: Pathway map

This map presents a modular architecture of the biosynthesis pathways of twenty amino acids, which may be viewed as consisting of the core part and its extensions. The core part is the KEGG module for conversion of three-carbon compounds from glyceraldehyde-3P to pyruvate, together with the pathways around serine and glycine. This KEGG module is the most conserved one in the KEGG MODULE database and is found in almost all the completely sequenced genomes. The extensions are the pathways containing the reaction modules RM001, RM033, RM032, and RM002 for biosynthesis of branched-chain amino acids (left) and basic amino acids (bottom), and the pathways for biosynthesis of histidine and aromatic amino acids (top right). It is interesting to note that the so-called essential amino acids that cannot be synthesized in human and other organisms generally appear in these extensions. Furthermore, the bottom extension of basic amino acids appears to be most divergent containing multiple pathways for lysine biosynthesis and multiple gene sets for arginine biosynthesis.

Modules complete in this genome:
- Lysine biosynthesis, DAP aminotransferase pathway, aspartate => lysine (M00527)
- Valine/isoleucine biosynthesis, pyruvate => valine / 2-oxobutanoate => isoleucine (M00019)
- Shikimate pathway, phosphoenolpyruvate + erythrose-4P => chorismate (M00022)
- Tryptophan biosynthesis, chorismate => tryptophan (M00023)
- Ornithine biosynthesis, glutamate => ornithine (M00028)
- Citrate cycle, first carbon oxidation, oxaloacetate => 2-oxoglutarate (M00010)
- Glycolysis, core module involving three-carbon compounds (M00002)
- PRPP biosynthesis, ribose-5P => PRPP (M00005)
- Pentose phosphate pathway, non-oxidative phase, fructose-6P => ribose-5P (M00007)
- Proline biosynthesis, glutamate => proline (M00015)
- Leucine biosynthesis, 2-oxoisovalerate => 2-oxoisocaproate (M00432)
- Arginine biosynthesis, ornithine => arginine (M00844)
